E. coli iJR904 (bioasp/meneco-pp), a genome-scale metabolic model of an organism or community that the file does not name: subsystems with one or two reactions
The model file names no subsystems; reactions are grouped by the subsystem or pathway that their identifiers have in BiGG, VMH, KEGG or MetaCyc, so a group may be only a fragment of its pathway.

- Coenzyme A + 3-Oxoadipyl-CoA => Succinyl-CoA + Acetyl-CoA in the cytosol. 3-oxoadipyl-CoA thiolase (EC 2.3.1.16, 2.3.1.174), no gene assigned.
Subsystem: Benzoate degradation

- ATP C10H12N5O13P3 + H2O => ADP C10H12N5O10P2 + H+ + Phosphate in the cytosol. ATP maintenance requirement (EC 3.6.1.15, 3.6.1.3, 3.6.1.5), no gene assigned.
- ATP C10H12N5O13P3 + H2O => ADP C10H12N5O10P2 + H+ + Phosphate in the cytosol. Nucleoside-triphosphatase (ATP) (EC 3.6.1.15, 3.6.1.3, 3.6.1.5), no gene assigned.
Subsystem: Biomass and maintenance functions

- Betaine aldehyde + H2O + Nicotinamide adenine dinucleotide => 2 H+ + Glycine betaine + Nicotinamide adenine dinucleotide - reduced in the cytosol. Betaine-aldehyde dehydrogenase (EC 1.2.1.8), no gene assigned.
Subsystem: Glycine, serine and threonine metabolism

- 2 Hydrogen peroxide => 2 H2O + O2 in the cytosol. Catalase (EC 1.11.1.21, 1.11.1.6), no gene assigned.
- 2 H+ + 2 Superoxide anion => Hydrogen peroxide + O2 in the cytosol. Superoxide dismutase (EC 1.15.1.1), no gene assigned.
Subsystem: ROS Detoxification

- Choline C5H14NO + Nicotinamide adenine dinucleotide => Betaine aldehyde + H+ + Nicotinamide adenine dinucleotide - reduced in the cytosol. Choline dehydrogenase (EC 1.1.1, 1.1.1.1), no gene assigned.
Subsystem: Other Amino Acid Metabolism

- H+ [periplasm] + lac-D [periplasm] <=> H+ [cytosol] + lac-D [cytosol]. D-LACt2pp, no gene assigned.
- H+ [periplasm] + Inosine [periplasm] <=> H+ [cytosol] + Inosine [cytosol]. INSt2rpp, no gene assigned.
Subsystem: Transport

- 2 Flavodoxin semi oxidized + Nicotinamide adenine dinucleotide phosphate - reduced => Nicotinamide adenine dinucleotide phosphate + H+ + 2 Flavodoxin reduced in the cytosol. Flavodoxin reductase (NADPH), no gene assigned.
Subsystem: Iron uptake and metabolism

- 2 Reduced glutathione + Hydrogen peroxide => 2 H2O + Oxidized glutathione in the cytosol. Glutathione peridoxase (EC 1.11.1.9), no gene assigned.
Subsystem: Glutathione metabolism

- CO2 + H2O <=> H+ + Bicarbonate in the cytosol. HCO3 equilibration reaction (EC 4.2.1.1), no gene assigned.
Subsystem: Butanoate metabolism

- ATP C10H12N5O13P3 + Diphosphate <=> ADP C10H12N5O10P2 + Inorganic triphosphate in the cytosol. PPK2r, no gene assigned.
- ATP C10H12N5O13P3 + Phosphate <=> ADP C10H12N5O10P2 + Diphosphate in the cytosol. PPKr, no gene assigned.
Subsystem: Respiration

- ATP C10H12N5O13P3 + H2O + Selenide => Selenophosphate + Phosphate + AMP C10H12N5O7P in the cytosol. Selenophosphate synthase (EC 2.7.9.3), no gene assigned.
Subsystem: Selenoamino acid metabolism

- 5 H+ + 3 Nicotinamide adenine dinucleotide phosphate - reduced + Sulfite => Hydrogen sulfide + 3 Nicotinamide adenine dinucleotide phosphate + 3 H2O in the cytosol. SULRi, no gene assigned.
Subsystem: Sulfur metabolism

- Hydrogen peroxide + Reduced thioredoxin => 2 H2O + Oxidized thioredoxin in the cytosol. Hydrogen peroxide reductase (thioredoxin) (EC 1.11.1.15, 1.11.1.16), no gene assigned.
Subsystem: Cofactor and Prosthetic Group Metabolism

- 2 H2O + O2 + Urate C5H4N4O3 => CO2 + Hydrogen peroxide + Allantoin in the cytosol. Uricase (EC 1.7.3.3), no gene assigned.
Subsystem: Nucleotides and nucleic acids